P3_C8 (Mvgnu/glyclact): Nucleotides and nucleic acids
Organism: an organism or community that the file does not name
14 reactions and 10 genes.
The model file names no subsystems; reactions are grouped by the subsystem or pathway that their identifiers have in BiGG, VMH, KEGG or MetaCyc, so a group may be only a fragment of its pathway.

- 3 AMP + H2O <-> Adenosine + Phosphate in the cytosol. 3  nucleotidase  3  AMP (EC 3.1.3.6), encoded by BCBOFKEN_00249.
- 3 UMP + H2O <-> Phosphate + Uridine in the cytosol. 3  nucleotidase  3  UMP (EC 3.1.3.6), encoded by BCBOFKEN_00249 or BCBOFKEN_05203.
- 3 CMP + H2O <-> Cytidine + Phosphate in the cytosol. 3  nucleotidase  3  cMP (EC 3.1.3.6), encoded by BCBOFKEN_00249 or BCBOFKEN_05203.
- Guanosine 3 phosphate + H2O <-> Guanosine + Phosphate in the cytosol. 3  nucleotidase  guanosine 3  phosphate (EC 3.1.3.6), encoded by BCBOFKEN_00249 or BCBOFKEN_05203.
- ATP + Deoxycytidine -> ADP + DCMP + H+ in the cytosol. Deoxycytidine kinase (EC 2.7.1.145, 2.7.1.213, 2.7.1.74), encoded by BCBOFKEN_02004 or BCBOFKEN_05927.
- ATP + Deoxyinosine -> ADP + DIMP C10H12N4O7P + H+ in the cytosol. Deoxyinosine kinase, encoded by BCBOFKEN_05928.
- GTP + NAD+ -> GDP + H+ + NADP+ in the cytosol. NAD kinase  GTP (EC 2.7.1.23), encoded by BCBOFKEN_05593.
- DATP + NAD+ -> DADP + H+ + NADP+ in the cytosol. NAD kinase  dATP (EC 2.7.1.23), encoded by BCBOFKEN_05593.
- DGTP + NAD+ -> DGDP + H+ + NADP+ in the cytosol. NAD kinase  dGTP (EC 2.7.1.23), encoded by BCBOFKEN_05593.
- DCTP + NAD+ -> DCDP + H+ + NADP+ in the cytosol. NAD kinase  dCTP (EC 2.7.1.23), encoded by BCBOFKEN_05593.
- DTTP + NAD+ -> DTDP + H+ + NADP+ in the cytosol. NAD kinase  dTTP (EC 2.7.1.23), encoded by BCBOFKEN_05593.
- ATP + N2-Formyl-N1-(5-phospho-D-ribosyl)glycinamide + L-Glutamine + H2O -> ADP + 2-(Formamido)-N1-(5-phospho-D-ribosyl)acetamidine + L-Glutamate + 2 H+ + Phosphate in the cytosol. Phosphoribosylformylglycinamidine synthase (EC 6.3.5.3), encoded by BCBOFKEN_05941 and BCBOFKEN_05942 and BCBOFKEN_05943.
- ATP + 2-(Formamido)-N1-(5-phospho-D-ribosyl)acetamidine -> ADP + 5-amino-1-(5-phospho-D-ribosyl)imidazole + H+ + Phosphate in the cytosol. Phosphoribosylaminoimidazole synthetase (EC 6.3.3.1), encoded by BCBOFKEN_05939.
- 2 H2O + O2 + Urate -> Allantoin + CO2 + Hydrogen peroxide in the cytosol. Uricase (EC 1.7.3.3), no gene assigned.

Genes: BCBOFKEN_00249, BCBOFKEN_05203, BCBOFKEN_02004, BCBOFKEN_05927, BCBOFKEN_05928, BCBOFKEN_05593, BCBOFKEN_05939, BCBOFKEN_05941, BCBOFKEN_05942, BCBOFKEN_05943